Transport, Outer Membrane Porin in an organism or community that the file does not name (part 1 of 2)
Subsystem of SRR9220598.asm1 (Gibbons-Lab/2021_microbiome_course_data), a genome-scale metabolic model of an organism or community that the file does not name. It holds 287 reactions and 14 genes.
The model file names no subsystems; reactions are grouped by the subsystem or pathway that their identifiers have in BiGG, VMH, KEGG or MetaCyc, so a group may be only a fragment of its pathway.

reaction | equation | compartment | EC | gene rule | PMID
12PPDRtex: (R)-Propane-1,2-diol transport via diffusion (extracellular to periplasm) | (R)-Propane-1,2-diol [extracellular space] ⇌ (R)-Propane-1,2-diol [periplasm] | several | - | k141_161_166 or k141_161_371 or k141_67_95 or k141_78_201 or k141_79_22 | -
12PPDStex: (S)-Propane-1,2-diol transport via diffusion (extracellular to periplasm) | (S)-Propane-1,2-diol [extracellular space] ⇌ (S)-Propane-1,2-diol [periplasm] | several | - | k141_161_166 or k141_161_371 or k141_67_95 or k141_78_201 or k141_79_22 | -
23CAMPtex: 23cAMP transport via diffusion (extracellular to periplasm) | 2',3'-Cyclic AMP [extracellular space] ⇌ 2',3'-Cyclic AMP [periplasm] | several | - | k141_159_503 or k141_161_166 or k141_161_371 or k141_67_95 or k141_78_201 or k141_79_22 | -
23CCMPtex: 23cCMP transport via diffusion (extracellular to periplasm) | 2',3'-Cyclic CMP [extracellular space] ⇌ 2',3'-Cyclic CMP [periplasm] | several | - | k141_159_503 or k141_161_166 or k141_161_371 or k141_67_95 or k141_78_201 or k141_79_22 | -
23CGMPtex: 23cGMP transport via diffusion (extracellular to periplasm) | 2',3'-Cyclic GMP [extracellular space] ⇌ 2',3'-Cyclic GMP [periplasm] | several | - | k141_159_503 or k141_161_166 or k141_161_371 or k141_67_95 or k141_78_201 or k141_79_22 | -
23CUMPtex: 23cUMP transport via diffusion (extracellular to periplasm) | 2',3'-Cyclic UMP [extracellular space] ⇌ 2',3'-Cyclic UMP [periplasm] | several | - | k141_159_503 or k141_161_166 or k141_161_371 or k141_67_95 or k141_78_201 or k141_79_22 | -
23DAPPAtex: 2,3-diaminopropionate transport via diffusion | 2,3-diaminopropionate [extracellular space] ⇌ 2,3-diaminopropionate [periplasm] | several | - | k141_159_503 or k141_161_166 or k141_161_371 or k141_67_95 or k141_78_201 or k141_79_22 | -
26DAHtex: Meso-2,6-Diaminoheptanedioate transport via diffusion (extracellular to periplasm) | Meso-2,6-Diaminoheptanedioate [extracellular space] ⇌ Meso-2,6-Diaminoheptanedioate [periplasm] | several | - | k141_159_503 or k141_161_166 or k141_161_371 or k141_67_95 or k141_78_201 or k141_79_22 | -
2PGtex: D Glycerate 2 phosphate transport via diffusion extracellular to periplasm | D-Glycerate 2-phosphate [extracellular space] ⇌ D-Glycerate 2-phosphate [periplasm] | several | - | k141_161_166 or k141_161_371 or k141_67_95 or k141_78_201 or k141_79_22 | -
34dhpactex: Dihydroxyphenylacetaldehyde transport via diffusion (extracellular to periplasm) | 3,4-Dihydroxyphenylacetaldehyde [extracellular space] ⇌ 3,4-Dihydroxyphenylacetaldehyde [periplasm] | several | - | k141_159_503 or k141_161_166 or k141_161_371 or k141_67_95 or k141_78_201 or k141_79_22 | -
3AMPtex: 3AMP transport via diffusion (extracellular to periplasm) | 3 AMP [extracellular space] ⇌ 3 AMP [periplasm] | several | - | k141_159_503 or k141_161_166 or k141_161_371 or k141_67_95 or k141_78_201 or k141_79_22 | -
3CMPtex: 3CMP transport via diffusion (extracellular to periplasm) | 3 CMP [extracellular space] ⇌ 3 CMP [periplasm] | several | - | k141_159_503 or k141_161_166 or k141_161_371 or k141_67_95 or k141_78_201 or k141_79_22 | -
3GMPtex: 3GMP transport via diffusion (extracellular to periplasm) | Guanosine 3 phosphate [extracellular space] ⇌ Guanosine 3 phosphate [periplasm] | several | - | k141_159_503 or k141_161_166 or k141_161_371 or k141_67_95 or k141_78_201 or k141_79_22 | -
3PEPTtex: LalaDgluMdap (tripeptide) transport via diffusion (extracellular to periplasm) | L-alanine-D-glutamate-meso-2,6-diaminoheptanedioate [extracellular space] ⇌ L-alanine-D-glutamate-meso-2,6-diaminoheptanedioate [periplasm] | several | - | k141_159_503 or k141_161_166 or k141_161_371 or k141_67_95 or k141_78_201 or k141_79_22 | -
3PGtex: 3 Phospho D glycerate transport via diffusion extracellular to periplasm | 3-Phospho-D-glycerate [extracellular space] ⇌ 3-Phospho-D-glycerate [periplasm] | several | - | k141_161_166 or k141_161_371 or k141_67_95 or k141_78_201 or k141_79_22 | -
3UMPtex: 3UMP transport via diffusion (extracellular to periplasm) | 3 UMP [extracellular space] ⇌ 3 UMP [periplasm] | several | - | k141_159_503 or k141_161_166 or k141_161_371 or k141_67_95 or k141_78_201 or k141_79_22 | -
3hoxpactex: 3 hydroxyphenylacetic acid transport via diffusion extracellular to periplasm | 3 Hydroxyphenylacetic acid C8H8O3 [extracellular space] ⇌ 3 Hydroxyphenylacetic acid C8H8O3 [periplasm] | several | - | k141_161_166 or k141_67_95 or k141_78_201 or k141_79_22 | -
4HOXPACDtex: 4-hydroxyphenylacetaldehyde transport via diffusion (extracellular to periplasm) | 4-Hydroxyphenylacetaldehyde [extracellular space] ⇌ 4-Hydroxyphenylacetaldehyde [periplasm] | several | - | k141_159_503 or k141_161_166 or k141_161_371 or k141_67_95 or k141_78_201 or k141_79_22 | -
4PEPTtex: LalaDgluMdapDala (pentapeptide) transport via diffusion (extracellular to periplasm) | L-alanine-D-glutamate-meso-2,6-diaminoheptanedioate-D-alanine [extracellular space] ⇌ L-alanine-D-glutamate-meso-2,6-diaminoheptanedioate-D-alanine [periplasm] | several | - | k141_159_503 or k141_161_166 or k141_161_371 or k141_67_95 or k141_78_201 or k141_79_22 | -
4hoxpactex: 4 hydroxyphenylacetate transport via diffusion extracellular to periplasm | 4 Hydroxyphenylacetic acid C8H8O3 [extracellular space] ⇌ 4 Hydroxyphenylacetic acid C8H8O3 [periplasm] | several | - | k141_161_371 or k141_67_95 or k141_78_201 or k141_79_22 | -
5DGLCNtex: 5-Dehydro-D-gluconate transport via diffusion (extracellular to periplasm) | 5-Dehydro-D-gluconate [extracellular space] ⇌ 5-Dehydro-D-gluconate [periplasm] | several | - | k141_159_503 or k141_161_166 or k141_161_371 or k141_67_95 or k141_78_201 or k141_79_22 | -
5MTRtex: 5-Methylthio-D-ribose transport via proton diffusion (extracellular to periplasm) | 5-Methylthio-D-ribose [extracellular space] ⇌ 5-Methylthio-D-ribose [periplasm] | several | - | k141_161_166 or k141_67_95 or k141_78_201 or k141_79_22 | -
ABUTtex: 4-aminobutyrate transport via diffusion (extracellular to periplasm) | 4-Aminobutanoate [extracellular space] ⇌ 4-Aminobutanoate [periplasm] | several | - | k141_159_503 or k141_161_166 or k141_161_371 or k141_67_95 or k141_78_201 or k141_79_22 | -
ACACtex: Acetoacetate transport via diffusion (extracellular to periplasm) | Acetoacetate [extracellular space] ⇌ Acetoacetate [periplasm] | several | - | k141_161_166 or k141_161_371 or k141_67_95 or k141_78_201 or k141_79_22 | -
ACALDtex: Acetaldehyde transport via diffusion (extracellular to periplasm) | Acetaldehyde [extracellular space] ⇌ Acetaldehyde [periplasm] | several | - | k141_159_503 or k141_161_166 or k141_161_371 or k141_67_95 or k141_78_201 or k141_79_22 | -
ACGAL1Ptex: N-acetyl-D-galactosamine 1-phosphate transport via diffusion (extracellular to periplasm) | N-Acetyl-D-galactosamine 1-phosphate [extracellular space] ⇌ N-Acetyl-D-galactosamine 1-phosphate [periplasm] | several | - | k141_159_503 or k141_161_166 or k141_161_371 or k141_67_95 or k141_78_201 or k141_79_22 | -
ACGALtex: N-acetyl-D-galactosamine transport via diffusion (extracellular to periplasm) | N-Acetyl-D-galactosamine [extracellular space] ⇌ N-Acetyl-D-galactosamine [periplasm] | several | - | k141_159_503 or k141_161_166 or k141_161_371 or k141_67_95 or k141_78_201 or k141_79_22 | -
ACGAM1Ptex: N-acetyl-D-glucosamine 1-phosphate transport via diffusion (extracellular to periplasm) | N-Acetyl-D-glucosamine 1-phosphate [extracellular space] ⇌ N-Acetyl-D-glucosamine 1-phosphate [periplasm] | several | - | k141_159_503 or k141_161_166 or k141_161_371 or k141_67_95 or k141_78_201 or k141_79_22 | -
ACGAtex: N-Acetyl-D-glucosamine transport via diffusion (extracellular to periplasm) | N-Acetyl-D-glucosamine [extracellular space] ⇌ N-Acetyl-D-glucosamine [periplasm] | several | - | k141_159_503 or k141_161_166 or k141_161_371 or k141_67_95 or k141_78_201 or k141_79_22 | -
ACMANAtex: N-acetyl-D-mannosamine transport via diffusion (extracellular to periplasm) | N-Acetyl-D-mannosamine [extracellular space] ⇌ N-Acetyl-D-mannosamine [periplasm] | several | - | k141_159_503 or k141_161_166 or k141_161_371 or k141_67_95 or k141_78_201 or k141_79_22 | -
ACMUMtex: N-acetylmuramate transport via diffusion (extracellular to periplasm) | N-Acetylmuramate [extracellular space] → N-Acetylmuramate [periplasm] | several | - | k141_159_503 or k141_161_166 or k141_161_371 or k141_67_95 or k141_78_201 or k141_79_22 | -
ACONCtex: Cisaconitat transport via diffusion extracellular to periplasm | Cis-Aconitate [extracellular space] ⇌ Cis-Aconitate [periplasm] | several | - | k141_161_166 or k141_161_371 or k141_67_95 or k141_78_201 or k141_79_22 | -
ACSERtex: O-Acetyl-L-serine transport via diffusion (extracellular to periplasm) | O-Acetyl-L-serine [extracellular space] ⇌ O-Acetyl-L-serine [periplasm] | several | - | k141_159_503 or k141_161_166 or k141_161_371 or k141_67_95 or k141_78_201 or k141_79_22 | -
ACtex: Acetate transport via diffusion (extracellular to periplasm) | Acetate [extracellular space] ⇌ Acetate [periplasm] | several | - | k141_159_503 or k141_161_166 or k141_161_371 or k141_67_95 or k141_78_201 or k141_79_22 | -
ADEtex: Adenine transport via diffusion (extracellular to periplasm) | Adenine [extracellular space] ⇌ Adenine [periplasm] | several | - | k141_159_503 or k141_161_166 or k141_161_371 or k141_67_95 or k141_78_201 or k141_79_22 | -
AEPtex: AEP transport via diffusion extracellular to periplasm | 2-Aminoethylphosphonate [extracellular space] ⇌ 2-Aminoethylphosphonate [periplasm] | several | - | k141_161_166 or k141_161_371 or k141_67_95 or k141_78_201 or k141_79_22 | -
AGMtex: Agmatine transport via diffusion (extracellular to periplasm) | Agmatine [extracellular space] ⇌ Agmatine [periplasm] | several | - | k141_159_503 or k141_161_166 or k141_161_371 or k141_67_95 or k141_78_201 or k141_79_22 | -
AIRStex: Aminoimidazole riboside transport via diffusion extracellular to periplasm | Aminoimidazole-riboside [extracellular space] ⇌ Aminoimidazole-riboside [periplasm] | several | - | k141_161_166 or k141_161_371 or k141_67_95 or k141_78_201 or k141_79_22 | -
AKGtex: Alpha-ketoglutarate transport via diffusion (extracellular to periplasm) | 2-Oxoglutarate [extracellular space] ⇌ 2-Oxoglutarate [periplasm] | several | - | k141_159_503 or k141_161_166 or k141_161_371 or k141_67_95 or k141_78_201 or k141_79_22 | -
ALAALAtex: D-alanyl-D-alanine (DalaDala) transport via diffusion (extracellular to periplasm) | D-Alanyl-D-alanine [extracellular space] ⇌ D-Alanyl-D-alanine [periplasm] | several | - | k141_159_503 or k141_161_166 or k141_161_371 or k141_67_95 or k141_78_201 or k141_79_22 | -
ALAtex: L-alanine transport via diffusion (extracellular to periplasm) | L-Alanine [extracellular space] ⇌ L-Alanine [periplasm] | several | - | k141_159_503 or k141_161_166 or k141_161_371 or k141_67_95 or k141_78_201 or k141_79_22 | -
ALLTNtex: Allantoin transport via diffusion (extracellular to periplasm) | Allantoin [extracellular space] ⇌ Allantoin [periplasm] | several | - | k141_161_166 or k141_161_371 or k141_67_95 or k141_78_201 or k141_79_22 | -
ALLtex: Allose transport via diffusion (extracellular to periplasm) | D-Allose [extracellular space] ⇌ D-Allose [periplasm] | several | - | k141_159_503 or k141_161_166 or k141_161_371 or k141_67_95 or k141_78_201 or k141_79_22 | -
AMPtex: AMP transport via diffusion (extracellular to periplasm) | AMP [extracellular space] ⇌ AMP [periplasm] | several | - | k141_159_503 or k141_161_166 or k141_161_371 or k141_67_95 or k141_78_201 or k141_79_22 | -
ANHGMtex: GlcNAc-anhMurNAc transport via diffusion (extracellular to periplasm) | N-Acetyl-D-glucosamine(anhydrous)N-Acetylmuramic acid [extracellular space] ⇌ N-Acetyl-D-glucosamine(anhydrous)N-Acetylmuramic acid [periplasm] | several | - | k141_159_503 or k141_161_166 or k141_161_371 or k141_67_95 or k141_78_201 or k141_79_22 | -
ARBTtex: Arbutin transport via diffusion (extracellular to periplasm) | Arbutin [extracellular space] → Arbutin [periplasm] | several | - | k141_161_166 or k141_67_95 or k141_78_201 or k141_79_22 | -
ARBtex: L-arabinose transport via diffusion (extracellular to periplasm) | L-Arabinose [extracellular space] ⇌ L-Arabinose [periplasm] | several | - | k141_159_503 or k141_161_166 or k141_161_371 or k141_67_95 or k141_78_201 or k141_79_22 | -
ARGtex: L-arginine transport via diffusion (extracellular to periplasm) | L-Arginine [extracellular space] ⇌ L-Arginine [periplasm] | several | - | k141_159_503 or k141_161_166 or k141_161_371 or k141_67_95 or k141_78_201 or k141_79_22 | -
ASCBtex: L-ascorbate transport via diffusion (extracellular to periplasm) | L-Ascorbate [extracellular space] ⇌ L-Ascorbate [periplasm] | several | - | k141_159_503 or k141_161_166 or k141_161_371 or k141_67_95 or k141_78_201 or k141_79_22 | -
ASNtex: L-asparagine transport via diffusion (extracellular to periplasm) | L-Asparagine [extracellular space] ⇌ L-Asparagine [periplasm] | several | - | k141_159_503 or k141_161_166 or k141_161_371 or k141_67_95 or k141_78_201 or k141_79_22 | -
ASO3tex: Arsenite transport via diffusion (extracellular to periplasm) | Arsenite [extracellular space] ⇌ Arsenite [periplasm] | several | - | k141_159_503 or k141_161_166 or k141_161_371 or k141_67_95 or k141_78_201 or k141_79_22 | -
ASPtex: L-aspartate transport via diffusion (extracellular to periplasm) | L-Aspartate [extracellular space] ⇌ L-Aspartate [periplasm] | several | - | k141_159_503 or k141_161_166 or k141_161_371 or k141_67_95 or k141_78_201 or k141_79_22 | -
BALAtex: Beta-alanine transport via diffusion (extracellular to periplasm) | Beta-Alanine [extracellular space] ⇌ Beta-Alanine [periplasm] | several | - | k141_159_503 or k141_161_166 or k141_161_371 or k141_67_95 or k141_78_201 or k141_79_22 | -
BTNtex: Biotin transport via diffusion (extracellular to periplasm) | Biotin [extracellular space] ⇌ Biotin [periplasm] | several | - | k141_161_166 or k141_67_95 or k141_78_201 or k141_79_22 | -
BUTSO3tex: Butanesulfonate transport via diffusion (extracellular to periplasm) | Butanesulfonate [extracellular space] ⇌ Butanesulfonate [periplasm] | several | - | k141_159_503 or k141_161_166 or k141_161_371 or k141_67_95 or k141_78_201 or k141_79_22 | -
BUTtex: Butyrate transport via diffusion (extracellular to periplasm) | Butyrate (n-C4:0) [extracellular space] ⇌ Butyrate (n-C4:0) [periplasm] | several | - | k141_159_503 or k141_161_166 or k141_161_371 or k141_67_95 or k141_78_201 or k141_79_22 | -
CA2tex: Calcium (Ca+2) transport via diffusion (extracellular to periplasm) | Calcium [extracellular space] ⇌ Calcium [periplasm] | several | 3.6.3.8 | k141_159_503 or k141_161_166 or k141_161_371 or k141_67_95 or k141_78_201 or k141_79_22 | -
CD2tex: Cadmium (Cd+2) transport via diffusion (extracellular to periplasm) | Cadmium [extracellular space] ⇌ Cadmium [periplasm] | several | - | k141_159_503 or k141_161_166 or k141_161_371 or k141_67_95 or k141_78_201 or k141_79_22 | -
CGLYtex: L-Cysteinylglycine transport via diffusion (extracellular to periplasm) | Cys Gly [extracellular space] ⇌ Cys Gly [periplasm] | several | - | k141_159_503 or k141_161_166 or k141_161_371 or k141_67_95 or k141_78_201 or k141_79_22 | -
CHLtex: Choline transport via diffusion (extracellular to periplasm) | Choline [extracellular space] ⇌ Choline [periplasm] | several | - | k141_159_503 or k141_161_166 or k141_161_371 or k141_67_95 or k141_78_201 or k141_79_22 | -
CHTBStex: Chitobiose transport via diffusion (extracellular to periplasm) | N,N'-diacetylchitobiose [extracellular space] ⇌ N,N'-diacetylchitobiose [periplasm] | several | - | k141_140_105 or k141_161_166 or k141_67_95 or k141_78_201 or k141_79_22 | -
CITtex: Citrate transport via diffusion (extracellular to periplasm) | Citrate [extracellular space] ⇌ Citrate [periplasm] | several | - | k141_161_166 or k141_161_371 or k141_67_95 or k141_78_201 or k141_79_22 | -
CLBtex: Cellobiose transport transport via diffusion extracellular to periplasm | Cellobiose [extracellular space] ⇌ Cellobiose [periplasm] | several | - | k141_161_166 or k141_67_95 or k141_78_201 or k141_79_22 | -
CLtex: Chloride (Cl-1) transport via diffusion (extracellular to periplasm) | Chloride [extracellular space] ⇌ Chloride [periplasm] | several | - | k141_159_503 or k141_161_166 or k141_161_371 or k141_67_95 or k141_78_201 or k141_79_22 | -
CMPtex: CMP transport via diffusion (extracellular to periplasm) | CMP [extracellular space] ⇌ CMP [periplasm] | several | - | k141_159_503 or k141_161_166 or k141_161_371 or k141_67_95 or k141_78_201 or k141_79_22 | -
CMtex: Chloramphenicol transport via diffusion (extracellular to periplasm) | Chloramphenicol [extracellular space] ⇌ Chloramphenicol [periplasm] | several | - | k141_161_166 or k141_67_95 or k141_78_201 or k141_79_22 | -
CO2tex: CO2 transport via diffusion (extracellular to periplasm) | CO2 [extracellular space] ⇌ CO2 [periplasm] | several | - | k141_159_503 or k141_161_166 or k141_161_371 or k141_67_95 or k141_78_201 or k141_79_22 (can also be spontaneous) | -
COBALT2tex: Cobalt (Co+2) transport via diffusion (extracellular to periplasm) | Co2+ [extracellular space] ⇌ Co2+ [periplasm] | several | - | k141_159_503 or k141_161_166 or k141_161_371 or k141_67_95 or k141_78_201 or k141_79_22 | -
CRNtex: L-carnitine transport via diffusion (extracellular to periplasm) | L-Carnitine [extracellular space] ⇌ L-Carnitine [periplasm] | several | - | k141_159_503 or k141_161_166 or k141_161_371 or k141_67_95 or k141_78_201 or k141_79_22 | -
CSNtex: Cytosine transport via diffusion (extracellular to periplasm) | Cytosine [extracellular space] ⇌ Cytosine [periplasm] | several | - | k141_159_503 or k141_161_166 or k141_161_371 or k141_67_95 or k141_78_201 or k141_79_22 | -
CU2tex: Copper (Cu+2) transport via diffusion (extracellular to periplasm) | Copper [extracellular space] ⇌ Copper [periplasm] | several | - | k141_159_503 or k141_161_166 or k141_161_371 or k141_67_95 or k141_78_201 or k141_79_22 | -
CUtex: Copper (Cu+1) transport via diffusion (extracellular to periplasm) | Cu+ [extracellular space] ⇌ Cu+ [periplasm] | several | - | k141_159_503 or k141_161_166 or k141_161_371 or k141_67_95 or k141_78_201 or k141_79_22 | -
CYANtex: Cyanide transport via diffusion (extracellular to periplasm) | Hydrogen cyanide [extracellular space] ⇌ Hydrogen cyanide [periplasm] | several | - | k141_159_503 or k141_161_166 or k141_161_371 or k141_67_95 or k141_78_201 or k141_79_22 | -
CYNTtex: Cyanate transport via diffusion (extracellular to periplasm) | Cyanate [extracellular space] ⇌ Cyanate [periplasm] | several | - | k141_159_503 or k141_161_166 or k141_161_371 or k141_67_95 or k141_78_201 or k141_79_22 | -
CYSDtex: D-cysteine transport via diffusion (extracellular to periplasm) | D-Cysteine [extracellular space] ⇌ D-Cysteine [periplasm] | several | - | k141_159_503 or k141_161_166 or k141_161_371 or k141_67_95 or k141_78_201 or k141_79_22 | -
CYStex: L-cysteine transport via diffusion (extracellular to periplasm) | L-Cysteine [extracellular space] ⇌ L-Cysteine [periplasm] | several | - | k141_159_503 or k141_161_166 or k141_161_371 or k141_67_95 or k141_78_201 or k141_79_22 | -
CYTDtex: Cytidine transport via diffusion (extracellular to periplasm) | Cytidine [extracellular space] ⇌ Cytidine [periplasm] | several | - | k141_159_503 or k141_161_166 or k141_161_371 or k141_67_95 or k141_78_201 or k141_79_22 | -
DALAtex: D-Alanine transport via diffusion (extracellular to periplasm) | D-Alanine [extracellular space] ⇌ D-Alanine [periplasm] | several | - | k141_159_503 or k141_161_166 or k141_161_371 or k141_67_95 or k141_78_201 or k141_79_22 | -
DAMPtex: DAMP transport via diffusion (extracellular to periplasm) | DAMP [extracellular space] ⇌ DAMP [periplasm] | several | - | k141_159_503 or k141_161_166 or k141_161_371 or k141_67_95 or k141_78_201 or k141_79_22 | -
DAPtex: 1,5-Diaminopentane transport via diffusion (extracellular to periplasm) | 1,5-Diaminopentane [extracellular space] ⇌ 1,5-Diaminopentane [periplasm] | several | - | k141_159_503 or k141_161_166 or k141_161_371 or k141_67_95 or k141_78_201 or k141_79_22 | -
DARBtex: D-arabinose transport via diffusion (extracellular to periplasm) | D Arabinose [extracellular space] ⇌ D Arabinose [periplasm] | several | - | k141_161_166 or k141_67_95 or k141_78_201 or k141_79_22 | -
DCAtex: Decanoate transport via diffusion (extracellular to periplasm) | Decanoate (n-C10:0) [extracellular space] ⇌ Decanoate (n-C10:0) [periplasm] | several | - | k141_159_503 or k141_161_166 or k141_161_371 or k141_67_95 or k141_78_201 or k141_79_22 | -
DCMPtex: DCMP transport via diffusion (extracellular to periplasm) | DCMP [extracellular space] ⇌ DCMP [periplasm] | several | - | k141_159_503 or k141_161_166 or k141_161_371 or k141_67_95 or k141_78_201 or k141_79_22 | -
DDGLCNtex: 2-dehydro-3-deoxy-D-gluconate transport via diffusion (extracellular to periplasm) | 2-Dehydro-3-deoxy-D-gluconate [extracellular space] ⇌ 2-Dehydro-3-deoxy-D-gluconate [periplasm] | several | - | k141_159_503 or k141_161_166 or k141_161_371 or k141_67_95 or k141_78_201 or k141_79_22 | -
DGMPtex: DGMP transport via diffusion (extracellular to periplasm) | DGMP [extracellular space] ⇌ DGMP [periplasm] | several | - | k141_159_503 or k141_161_166 or k141_161_371 or k141_67_95 or k141_78_201 or k141_79_22 | -
DGSNtex: Deoxyguanosine transport via diffusion (extracellular to periplasm) | Deoxyguanosine [extracellular space] ⇌ Deoxyguanosine [periplasm] | several | - | k141_159_503 or k141_161_166 or k141_161_371 or k141_67_95 or k141_78_201 or k141_79_22 | -
DHAtex: Dihydroxyacetone transport via diffusion (extracellular to periplasm) | Dihydroxyacetone [extracellular space] ⇌ Dihydroxyacetone [periplasm] | several | - | k141_159_503 or k141_161_166 or k141_161_371 or k141_67_95 or k141_78_201 or k141_79_22 | -
DIMPtex: DIMP transport via diffusion (extracellular to periplasm) | DIMP C10H12N4O7P [extracellular space] ⇌ DIMP C10H12N4O7P [periplasm] | several | - | k141_159_503 or k141_161_166 or k141_161_371 or k141_67_95 or k141_78_201 or k141_79_22 | -
DINStex: Deoxyinosine transport via diffusion (extracellular to periplasm) | Deoxyinosine [extracellular space] ⇌ Deoxyinosine [periplasm] | several | - | k141_159_503 or k141_161_166 or k141_161_371 or k141_67_95 or k141_78_201 or k141_79_22 | -
DMSOtex: Dimethyl sulfoxide transport via diffusion (extracellular to periplasm) | Dimethyl sulfoxide [extracellular space] ⇌ Dimethyl sulfoxide [periplasm] | several | - | k141_159_503 or k141_161_166 or k141_161_371 or k141_67_95 or k141_78_201 or k141_79_22 | -
DMStex: Dimethyl sulfide transport via diffusion (extracellular to periplasm) | Dimethyl sulfide [extracellular space] ⇌ Dimethyl sulfide [periplasm] | several | - | k141_159_503 or k141_161_166 or k141_161_371 or k141_67_95 or k141_78_201 or k141_79_22 | -
DOPAtex: Dopamine transport via diffusion (extracellular to periplasm) | Dopamine [extracellular space] ⇌ Dopamine [periplasm] | several | - | k141_159_503 or k141_161_166 or k141_161_371 or k141_67_95 or k141_78_201 or k141_79_22 | -
DOXRBCNtex: Doxorubicin transport via diffusion (extracellular to periplasm) | Doxorubicin [extracellular space] ⇌ Doxorubicin [periplasm] | several | - | k141_161_166 or k141_67_95 or k141_78_201 or k141_79_22 | -
DRIBtex: Deoxyribose transport via diffusion extracellular to periplasm | Deoxyribose [extracellular space] ⇌ Deoxyribose [periplasm] | several | - | k141_161_166 or k141_161_371 or k141_67_95 or k141_78_201 or k141_79_22 | -
DSERtex: D-serine transport via diffusion (extracellular to periplasm) | D-Serine [extracellular space] ⇌ D-Serine [periplasm] | several | - | k141_159_503 or k141_161_166 or k141_161_371 or k141_67_95 or k141_78_201 or k141_79_22 | -
DTMPtex: DTMP transport via diffusion (extracellular to periplasm) | DTMP [extracellular space] ⇌ DTMP [periplasm] | several | - | k141_159_503 or k141_161_166 or k141_161_371 or k141_67_95 or k141_78_201 or k141_79_22 | -
DUMPtex: DUMP transport via diffusion (extracellular to periplasm) | DUMP [extracellular space] ⇌ DUMP [periplasm] | several | - | k141_159_503 or k141_161_166 or k141_161_371 or k141_67_95 or k141_78_201 or k141_79_22 | -
DXYLONtex: D-xylonate transport via diffusion (extracellular) | D-Xylonate [extracellular space] ⇌ D-Xylonate [periplasm] | several | - | k141_161_166 or k141_67_95 or k141_78_201 | -
D_LACtex: D-lactate transport via diffusion (extracellular to periplasm) | D-Lactate [extracellular space] ⇌ D-Lactate [periplasm] | several | - | k141_159_503 or k141_161_166 or k141_161_371 or k141_67_95 or k141_78_201 or k141_79_22 | -
ETHAtex: Ethanolamine transport via diffusion (extracellular) | Ethanolamine [extracellular space] ⇌ Ethanolamine [periplasm] | several | - | k141_159_503 or k141_161_166 or k141_161_371 or k141_67_95 or k141_78_201 or k141_79_22 | -
ETHSO3tex: Ethanesulfonate transport via diffusion (extracellular to periplasm) | Ethanesulfonate [extracellular space] ⇌ Ethanesulfonate [periplasm] | several | - | k141_159_503 or k141_161_166 or k141_161_371 or k141_67_95 or k141_78_201 or k141_79_22 | -
ETOHtex: Ethanol transport via diffusion (extracellular to periplasm) | Ethanol [extracellular space] ⇌ Ethanol [periplasm] | several | - | k141_159_503 or k141_161_166 or k141_161_371 or k141_67_95 or k141_78_201 or k141_79_22 | -
F6Ptex: Fructose 6-phosphate transport via diffusion (extracellular to periplasm) | D-Fructose 6-phosphate [extracellular space] ⇌ D-Fructose 6-phosphate [periplasm] | several | - | k141_159_503 or k141_161_166 or k141_161_371 or k141_67_95 or k141_78_201 or k141_79_22 | -
FALDtex: Formaldehyde transport via diffusion (extracellular to periplasm) | Formaldehyde [extracellular space] ⇌ Formaldehyde [periplasm] | several | - | k141_159_503 or k141_161_166 or k141_161_371 or k141_67_95 or k141_78_201 or k141_79_22 | -
FE2tex: Iron (II) transport via diffusion (extracellular to periplasm) | Fe2+ [extracellular space] ⇌ Fe2+ [periplasm] | several | - | k141_159_503 or k141_161_166 or k141_161_371 or k141_32_113 or k141_67_95 or k141_78_201 or k141_79_22 | -
FE3tex: Iron (III) transport via diffusion (extracellular to periplasm) | Iron (Fe3+) [extracellular space] ⇌ Iron (Fe3+) [periplasm] | several | - | k141_159_503 or k141_161_166 or k141_161_371 or k141_67_95 or k141_78_201 or k141_79_22 | -
FOAMtex: Formamide transport via diffusion extracellular to periplasm | Formamide [extracellular space] ⇌ Formamide [periplasm] | several | - | k141_161_166 or k141_161_371 or k141_67_95 or k141_78_201 or k141_79_22 | -
FORtex: Formate transport via diffusion (extracellular to periplasm) | Formate [extracellular space] ⇌ Formate [periplasm] | several | - | k141_159_503 or k141_161_166 or k141_161_371 or k141_67_95 or k141_78_201 or k141_79_22 | -
FRULYStex: Fructoselysine transporter via diffusion (extracellular) | Fructoselysine [extracellular space] ⇌ Fructoselysine [periplasm] | several | - | k141_159_503 or k141_161_166 or k141_161_371 or k141_67_95 or k141_78_201 or k141_79_22 | -
FRUURtex: D-fructuronate transport via diffusion (extracellular) | D-Fructuronate [extracellular space] ⇌ D-Fructuronate [periplasm] | several | - | k141_159_503 or k141_161_166 or k141_161_371 or k141_67_95 or k141_78_201 or k141_79_22 | -
FRUtex: D-fructose transport via diffusion (extracellular to periplasm) | D-Fructose [extracellular space] ⇌ D-Fructose [periplasm] | several | - | k141_159_503 or k141_161_166 or k141_161_371 or k141_67_95 or k141_78_201 or k141_79_22 | -
FUCtex: L-fucose transport via diffusion (extracellular to periplasm) | L-Fucose [extracellular space] ⇌ L-Fucose [periplasm] | several | - | k141_159_503 or k141_161_166 or k141_161_371 or k141_67_95 or k141_78_201 or k141_79_22 | -
FUMtex: Fumarate transport via diffusion (extracellular to periplasm) | Fumarate [extracellular space] ⇌ Fumarate [periplasm] | several | - | k141_159_503 or k141_161_166 or k141_161_371 or k141_67_95 or k141_78_201 or k141_79_22 | -
FUSAtex: Fusidic acid transport via diffusion (extracellular to periplasm) | Fusidic acid [extracellular space] ⇌ Fusidic acid [periplasm] | several | - | k141_161_166 or k141_67_95 or k141_78_201 or k141_79_22 | -
G1Ptex: D-glucose 1-phosphate transport via diffusion | D-Glucose 1-phosphate [extracellular space] ⇌ D-Glucose 1-phosphate [periplasm] | several | - | k141_159_503 or k141_161_166 or k141_161_371 or k141_67_95 or k141_78_201 or k141_79_22 | -
G3PCtex: Glycero-3-phosphocholine transport via diffusion (extracellular to periplasm) | Sn-Glycero-3-phosphocholine [extracellular space] ⇌ Sn-Glycero-3-phosphocholine [periplasm] | several | - | k141_159_503 or k141_161_166 or k141_161_371 or k141_67_95 or k141_78_201 or k141_79_22 | -
G3PEtex: Glycero-3-phosphoethanolamine transport via diffusion (extracellular to periplasm) | Sn-Glycero-3-phosphoethanolamine [extracellular space] ⇌ Sn-Glycero-3-phosphoethanolamine [periplasm] | several | - | k141_159_503 or k141_161_166 or k141_161_371 or k141_67_95 or k141_78_201 or k141_79_22 | -
G3PGtex: Glycerophoglycerol transport via diffusion (extracellular to periplasm) | Glycerophosphoglycerol [extracellular space] ⇌ Glycerophosphoglycerol [periplasm] | several | - | k141_159_503 or k141_161_166 or k141_161_371 or k141_67_95 or k141_78_201 or k141_79_22 | -
G3PItex: Glycero-3-phospho-1-inositol transport via diffusion (extracellular to periplasm) | Sn-Glycero-3-phospho-1-inositol [extracellular space] ⇌ Sn-Glycero-3-phospho-1-inositol [periplasm] | several | - | k141_159_503 or k141_161_166 or k141_161_371 or k141_67_95 or k141_78_201 or k141_79_22 | -
G3PStex: Glycerophosphserine transport via diffusion (extracellular to periplasm) | Glycerophosphoserine [extracellular space] ⇌ Glycerophosphoserine [periplasm] | several | - | k141_159_503 or k141_161_166 or k141_161_371 or k141_67_95 or k141_78_201 or k141_79_22 | -
G6Ptex: Glucose 6-phosphate transport via diffusion (extracellular to periplasm) | D-Glucose 6-phosphate [extracellular space] ⇌ D-Glucose 6-phosphate [periplasm] | several | - | k141_159_503 or k141_161_166 or k141_161_371 or k141_67_95 or k141_78_201 or k141_79_22 | -
GAL1Ptex: D-galactose 1-phosphate transport via diffusion (extracellular to periplasm) | Alpha-D-Galactose 1-phosphate [extracellular space] ⇌ Alpha-D-Galactose 1-phosphate [periplasm] | several | - | k141_159_503 or k141_161_166 or k141_161_371 or k141_67_95 or k141_78_201 or k141_79_22 | -
GALAMtex: D Galactosamine transport transport via diffusion extracellular to periplasm | D Galactosamine C6H13NO5 [extracellular space] ⇌ D Galactosamine C6H13NO5 [periplasm] | several | - | k141_161_166 or k141_67_95 or k141_78_201 or k141_79_22 | -
GALBDtex: Beta D-galactose transport via diffusion (extracellular to periplasm) | Beta D-Galactose [extracellular space] ⇌ Beta D-Galactose [periplasm] | several | - | k141_159_503 or k141_161_166 or k141_161_371 or k141_67_95 or k141_78_201 or k141_79_22 | -
GALCTNLtex: L-galactonate transport via diffusion (extracellular to periplasm) | L-Galactonate [extracellular space] ⇌ L-Galactonate [periplasm] | several | - | k141_159_503 or k141_161_166 or k141_161_371 or k141_67_95 or k141_78_201 or k141_79_22 | -
GALCTNtex: D-galactonate transport via diffusion (extracellular to periplasm) | D-Galactonate [extracellular space] ⇌ D-Galactonate [periplasm] | several | - | k141_159_503 or k141_161_166 or k141_161_371 or k141_67_95 or k141_78_201 or k141_79_22 | -
GALCTtex: D-galactarte transport via diffusion (extracellular to periplasm) | D-Galactarate [extracellular space] ⇌ D-Galactarate [periplasm] | several | - | k141_159_503 or k141_161_166 or k141_161_371 or k141_67_95 or k141_78_201 or k141_79_22 | -
GALTtex: Galactitol transport via diffusion (extracellular to periplasm) | Galactitol [extracellular space] ⇌ Galactitol [periplasm] | several | - | k141_159_503 or k141_161_166 or k141_161_371 or k141_67_95 or k141_78_201 or k141_79_22 | -
GALURtex: D-galacturonate transport via diffusion (extracellular to periplasm) | D-Galacturonate [extracellular space] ⇌ D-Galacturonate [periplasm] | several | - | k141_159_503 or k141_161_166 or k141_161_371 or k141_67_95 or k141_78_201 or k141_79_22 | -
GALtex: D-galactose transport via diffusion (extracellular to periplasm) | D-Galactose [extracellular space] ⇌ D-Galactose [periplasm] | several | - | k141_159_503 or k141_161_166 or k141_161_371 or k141_67_95 or k141_78_201 or k141_79_22 | -
GAMAN6Ptex: D-glucosamine 6-phosphate transport via diffusion (extracellular to periplasm) | D-Glucosamine 6-phosphate [extracellular space] ⇌ D-Glucosamine 6-phosphate [periplasm] | several | - | k141_159_503 or k141_161_166 or k141_161_371 or k141_67_95 or k141_78_201 or k141_79_22 | -
GAMtex: D-glucosamine transport via diffusion (extracellular to periplasm) | D-Glucosamine [extracellular space] ⇌ D-Glucosamine [periplasm] | several | - | k141_159_503 or k141_161_166 or k141_161_371 or k141_67_95 or k141_78_201 or k141_79_22 | -
GBBTNtex: Gamma-butyrobetaine transport via diffusion (extracellular to periplasm) | Gamma-butyrobetaine [extracellular space] ⇌ Gamma-butyrobetaine [periplasm] | several | - | k141_161_166 or k141_161_371 or k141_67_95 or k141_78_201 or k141_79_22 | -
GDPtex: GDP transport via diffusion (extracellular to periplasm) | GDP [extracellular space] ⇌ GDP [periplasm] | several | - | k141_159_503 or k141_161_166 or k141_161_371 or k141_67_95 or k141_78_201 or k141_79_22 | -
GLCNtex: D-gluconate transport via diffusion (extracellular to periplasm) | D-Gluconate [extracellular space] ⇌ D-Gluconate [periplasm] | several | - | k141_159_503 or k141_161_166 or k141_161_371 or k141_67_95 or k141_78_201 or k141_79_22 | -
GLCRtex: D-glucarate transport via diffusion (extracellular to periplasm) | D-Glucarate [extracellular space] ⇌ D-Glucarate [periplasm] | several | - | k141_159_503 or k141_161_166 or k141_161_371 or k141_67_95 or k141_78_201 or k141_79_22 | -
GLCUR1Ptex: D-glucuronate 1-phosphate transport via diffusion (extracellular to periplasm) | D-Glucuronate 1-phosphate [extracellular space] ⇌ D-Glucuronate 1-phosphate [periplasm] | several | - | k141_159_503 or k141_161_166 or k141_161_371 or k141_67_95 or k141_78_201 or k141_79_22 | -
GLCURtex: D-glucuronat transport via diffusion (extracellular to periplasm) | D-Glucuronate [extracellular space] ⇌ D-Glucuronate [periplasm] | several | - | k141_159_503 or k141_161_166 or k141_161_371 or k141_67_95 or k141_78_201 or k141_79_22 | -
GLCtex: Glucose transport via diffusion (extracellular to periplasm) | D-Glucose [extracellular space] ⇌ D-Glucose [periplasm] | several | - | k141_161_166 or k141_67_95 or k141_78_201 or k141_79_22 | -
GLNtex: L-glutamine transport via diffusion (extracellular to periplasm) | L-Glutamine [extracellular space] ⇌ L-Glutamine [periplasm] | several | - | k141_159_503 or k141_161_166 or k141_161_371 or k141_67_95 or k141_78_201 or k141_79_22 | -
GLUtex: L-glutamate transport via diffusion (extracellular to periplasm) | L-Glutamate [extracellular space] ⇌ L-Glutamate [periplasm] | several | - | k141_159_503 or k141_161_166 or k141_161_371 or k141_67_95 or k141_78_201 or k141_79_22 | -